# Cardiolipin Biosynthesis CL(i-12:0/i-16:0/a-25:0/18:2(9Z,11Z)) (SMP0052445, PW053353)

Organism: Homo sapiens
Category: Disease

## Summary
Cardiolipin (CL) is an important component of the inner mitochondrial membrane where it constitutes about 20% of the total lipid composition. It is essential for the optimal function of numerous enzymes that are involved in mitochondrial energy metabolism. (Wikipedia) Cardiolipin biosynthesis occurs mainly in the mitochondria, but there also exists an alternative synthesis route for CDP-diacylglycerol that takes place in the endoplasmic reticulum. This second route may supplement this pathway. All membrane-localized enzymes are coloured dark green in the image. First, dihydroxyacetone phosphate (or glycerone phosphate) from glycolysis is used by the cytosolic enzyme glycerol-3-phosphate dehydrogenase [NAD(+)] to synthesize sn-glycerol 3-phosphate. Second, the mitochondrial outer membrane enzyme glycerol-3-phosphate acyltransferase esterifies an acyl-group to the sn-1 position of sn-glycerol 3-phosphate to form 1-acyl-sn-glycerol 3-phosphate (lysophosphatidic acid or LPA). Third, the enzyme 1-acyl-sn-glycerol-3-phosphate acyltransferase converts LPA into phosphatidic acid (PA or 1,2-diacyl-sn-glycerol 3-phosphate) by esterifying an acyl-group to the sn-2 position of the glycerol backbone. PA is then transferred to the inner mitochondrial membrane to continue cardiolipin synthesis. Fourth, magnesium-dependent phosphatidate cytidylyltransferase catalyzes the conversion of PA into CDP-diacylglycerol. Fifth, CDP-diacylglycerol--glycerol-3-phosphate 3-phosphatidyltransferase synthesizes phosphatidylglycerophosphate (PGP). Sixth, phosphatidylglycerophosphatase and protein-tyrosine phosphatase dephosphorylates PGP to form phosphatidylglycerol (PG). Last, cardiolipin synthase catalyzes the synthesis of cardiolipin by transferring a phosphatidyl group from a second CDP-diacylglycerol to PG. It requires a divalent metal cation cofactor. Newly synthesized cardiolipins undergo remodeling, a process carried out by the enzyme tafazzin. A mutated tafazzin gene disrupts this post-synthetic remodeling and causes Barth syndrome (BTHS), an X-linked human disease (PMID: 16973164). BTHS patients seem to lack acyl specificity and consequently, many potential cardiolipin species can exist (PMID: 16226238).

## Reactions
1. NADH + Dihydroxyacetone phosphate + Hydrogen Ion => NAD + Glycerol 3-phosphate; catalysed by Glycerol-3-phosphate dehydrogenase [NAD(+)], cytoplasmic (GPD1)
2. Isododecanoyl-CoA + Glycerol 3-phosphate => Coenzyme A + LPA(i-12:0/0:0); catalysed by Glycerol-3-phosphate acyltransferase 1, mitochondrial (GPAM)
3. LPA(i-12:0/0:0) + Isohexadecanoyl-CoA => Coenzyme A + PA(i-12:0/i-16:0); catalysed by 1-acyl-sn-glycerol-3-phosphate acyltransferase epsilon (AGPAT5)
4. Cytidine triphosphate + PA(i-12:0/i-16:0) => CDP-DG(i-12:0/i-16:0) + Pyrophosphate; catalysed by Phosphatidate cytidylyltransferase 2 (CDS2); EC 2.7.7.41
5. CDP-DG(i-12:0/i-16:0) + Glycerol 3-phosphate => Cytidine monophosphate + PGP(i-12:0/i-16:0); catalysed by CDP-diacylglycerol--glycerol-3-phosphate 3-phosphatidyltransferase, mitochondrial (PGS1); EC 2.7.8.5
6. Water + PGP(i-12:0/i-16:0) => PG(i-12:0/i-16:0) + Phosphate; catalysed by Phosphatidylglycerophosphatase and protein-tyrosine phosphatase 1 (PTPMT1)
7. CDP-DG(a-25:0/18:2(9Z,11Z)) + PG(i-12:0/i-16:0) => Cytidine monophosphate + CL(i-12:0/i-16:0/a-25:0/18:2(9Z,11Z)); catalysed by Cardiolipin synthase (CRLS1)

## Linked pathways
Glycolysis via Dihydroxyacetone phosphate

## Proteins
Phosphatidate cytidylyltransferase 2 (CDS2, O95674); Cardiolipin synthase (CRLS1, Q9UJA2); CDP-diacylglycerol--glycerol-3-phosphate 3-phosphatidyltransferase, mitochondrial (PGS1, Q32NB8); Glycerol-3-phosphate acyltransferase 1, mitochondrial (GPAM, Q9HCL2); Glycerol-3-phosphate dehydrogenase [NAD(+)], cytoplasmic (GPD1, P21695); Phosphatidylglycerophosphatase and protein-tyrosine phosphatase 1 (PTPMT1, Q8WUK0); 1-acyl-sn-glycerol-3-phosphate acyltransferase epsilon (AGPAT5, Q9NUQ2)

## Metabolites
CDP-DG(a-25:0/18:2(9Z,11Z)); CDP-DG(i-12:0/i-16:0); CL(i-12:0/i-16:0/a-25:0/18:2(9Z,11Z)); Coenzyme A; Cytidine monophosphate; Cytidine triphosphate; Dihydroxyacetone phosphate; Glycerol 3-phosphate; Hydrogen Ion; Isododecanoyl-CoA; Isohexadecanoyl-CoA; LPA(i-12:0/0:0); NAD; NADH; PA(i-12:0/i-16:0); PG(i-12:0/i-16:0); PGP(i-12:0/i-16:0); Phosphate; Pyrophosphate; Water

## References
PMID 16678169, PMID 21173190, PMID 22409430, PMID 18238778, PMID 16460752, PMID 24549054, PMID 7772607, PMID 14702039, PMID 17974005